UDP-N-acetyl-D-glucosamine biosynthesis II in an organism or community that the file does not name
Subsystem of C_symbiosum (DriesClose/Validation-PaRMMoSaHN), a genome-scale metabolic model of an organism or community that the file does not name. It holds 12 reactions and 4 genes.

reaction | equation | compartment | EC | gene rule | PMID
ATP:D-glucose 6-phosphotransferase | D-Glucose + ATP => H+ + ADP + D-glucose-6-phosphate | cytosol | 2.7.1.1, 2.7.1.2 | NOEMGP_13210 | -
D-glucose-6-phosphate aldose-ketose-isomerase | D-glucose-6-phosphate <=> D-fructose-6-phosphate | cytosol | 5.3.1.9 | NOEMGP_13320 | -
L-glutamine:D-fructose-6-phosphate isomerase (deaminating) | L-Glutamine + D-fructose-6-phosphate <=> L-Glutamate + D-Glucosamine phosphate | cytosol | 2.6.1.16, 5.3.1.19 | NOEMGP_02945 | -
L-glutamine:D-fructose-6-phosphate isomerase (deaminating) | L-Glutamine + 6-O-phosphonato-beta-D-fructofuranose <=> L-Glutamate + D-Glucosamine phosphate | cytosol | 2.6.1.16, 5.3.1.19 | NOEMGP_02945 | -
Acetyl-CoA:D-glucosamine-6-phosphate N-acetyltransferase | Acetyl-CoA + D-Glucosamine phosphate => H+ + CoA + N-Acetyl-D-glucosamine 6-phosphate | cytosol | 2.3.1.4 | - | -
N-Acetyl-D-glucosamine 1-phosphate 1,6-phosphomutase | N-Acetyl-D-glucosamine 6-phosphate <=> N-Acetyl-D-glucosamine1-phosphate | cytosol | 5.4.2.3, 2.7.5.2 | NOEMGP_10765 | -
UTP:N-acetyl-alpha-D-glucosamine-1-phosphate uridylyltransferase | UTP + N-Acetyl-D-glucosamine1-phosphate <=> PPi + UDP-N-acetylglucosamine | cytosol | 2.7.7.23 | - | -
beta-D-Glucose 6-phosphate ketol-isomerase | beta-D-Glucose 6-phosphate <=> D-fructose-6-phosphate | cytosol | 5.3.1.9 | NOEMGP_13320 | -
alpha-D-Glucose 6-phosphate ketol-isomerase | D-glucose-6-phosphate <=> beta-D-Glucose 6-phosphate | cytosol | 5.3.1.9 | NOEMGP_13320 | -
ATP:beta-D-glucose 6-phosphotransferase | ATP + beta-D-Glucose => H+ + ADP + beta-D-Glucose 6-phosphate | cytosol | 2.7.1.1, 2.7.1.2 | NOEMGP_13210 | -
ATP:alpha-D-glucose 6-phosphotransferase | ATP + ALPHA-D-GLUCOSE => H+ + ADP + 6-O-phosphonato-alpha-D-glucopyranose | cytosol | 2.7.1.1, 2.7.1.2 | NOEMGP_13210 | -
alpha-D-Glucose 6-phosphate ketol-isomerase | 6-O-phosphonato-alpha-D-glucopyranose <=> 6-O-phosphonato-beta-D-fructofuranose | cytosol | 5.3.1.9 | NOEMGP_13320 | -

Genes: NOEMGP_13210, NOEMGP_02945, NOEMGP_13320, NOEMGP_10765